AGORA2 Lactobacillus brevis DSM 20054: Propanoate metabolism
Organism: Lactobacillus brevis DSM 20054
3 reactions and 6 genes.
Reactions are grouped by the subsystem they have in other AGORA2 strains.

1. S Propane 1 2 diol dehydratase (12PPDSDH), EC 4.2.1.28
   (S)-propane-1,2-diol -> H2O + Propanal  (cytoplasm)
   Genes: FC61_RS03640 or FC61_RS03630 or FC61_RS03635

2. Phosphate acetyltransferase (PTA2), EC 2.3.1.8
   phosphate + Propanoyl-CoA -> CoA + Propanoyl phosphate  (cytoplasm)
   Genes: FC61_RS10490 or FC61_RS03605

3. Propionate kinase (PPAKr), EC 2.7.2.1
   ADP + Propanoyl phosphate <-> ATP + Propionate  (cytoplasm)
   Genes: FC61_RS03570